Sulfur metabolism - Pseudoalteromonas sp. JSTW
KEGG pathway psjs00920
Organism: Pseudoalteromonas sp. JSTW (Prokaryotes > Bacteria > other Gammaproteobacteria > Pseudoalteromonas)
Genes are placed on KEGG's reference pathway by orthology. The organism may not use every step.
Only part of this genome's gene assignments is listed here.
Class: Metabolism > Energy metabolism

[Assimilatory sulfate reduction, sulfate => H2S (module M00176, complete in this genome)]
1) Sulfate <=> Adenylyl sulfate. ATP + Sulfate <=> Diphosphate + Adenylyl sulfate (R00529, EC 2.7.7.4). Catalysed by sulfate adenylyltransferase subunit 1: cysN (GZH31_01635); sulfate adenylyltransferase subunit 2: cysD (GZH31_01640).
2) Adenylyl sulfate => 3'-Phosphoadenylyl sulfate. ATP + Adenylyl sulfate <=> ADP + 3'-Phosphoadenylyl sulfate (R00509, EC 2.7.1.25). Catalysed by adenylylsulfate kinase: cysC (GZH31_01625).
3) 3'-Phosphoadenylyl sulfate => Sulfite. Reaction R02021.
4) Sulfite <=> Hydrogen sulfide. Hydrogen sulfide + 3 NADP+ + 3 H2O <=> Sulfite + 3 NADPH + 3 H+ (R00858, EC 1.8.1.2). Catalysed by sulfite reductase (NADPH) hemoprotein beta-component: cysI (GZH31_00945).

[Cysteine biosynthesis, serine => cysteine (module M00021, complete in this genome)]
1) L-Serine => O-Acetyl-L-serine. L-Serine + Acetyl-CoA <=> O-Acetyl-L-serine + CoA (R00586, EC 2.3.1.30). Catalysed by serine O-acetyltransferase: cysE (GZH31_03720).
2) O-Acetyl-L-serine + Hydrogen sulfide => L-Cysteine. O-Acetyl-L-serine + Hydrogen sulfide <=> L-Cysteine + Acetate (R00897, EC 2.5.1.47). Catalysed by cysteine synthase: cysK (GZH31_06555).

[Further reactions]
* 3'-Phosphoadenylyl sulfate => Adenylyl sulfate. 3'-Phosphoadenylyl sulfate + H2O <=> Adenylyl sulfate + Orthophosphate (R00508, EC 3.1.3.7). Catalysed by 3'(2'), 5'-bisphosphate nucleotidase: cysQ (GZH31_00750), cysQ (GZH31_01620).
* O-Succinyl-L-homoserine + Hydrogen sulfide => Succinate + L-Homocysteine. O-Succinyl-L-homoserine + Hydrogen sulfide <=> L-Homocysteine + Succinate (R01288, EC 2.5.1.48). Catalysed by cystathionine gamma-synthase: metB (GZH31_14390).
* Thiosulfate => Sulfite. Thiosulfate + Cyanide ion <=> Sulfite + Thiocyanate (R01931, EC 2.8.1.1). Catalysed by thiosulfate/3-mercaptopyruvate sulfurtransferase: GZH31_02645; thiosulfate sulfurtransferase: glpE (GZH31_02950).
* L-Homoserine => O-Succinyl-L-homoserine. Succinyl-CoA + L-Homoserine <=> CoA + O-Succinyl-L-homoserine (R01777, EC 2.3.1.46). Catalysed by homoserine O-succinyltransferase/O-acetyltransferase: metA (GZH31_12075).

[Modules complete in this genome]
* Cysteine biosynthesis, serine => cysteine (M00021)
* Assimilatory sulfate reduction, sulfate => H2S (M00176)
